Pathway: Biosynthesis of secondary metabolites - Streptacidiphilus sp. P02-A3a (part 1 of 3)
KEGG pathway strh01110
Organism: Streptacidiphilus sp. P02-A3a (Prokaryotes > Bacteria > Actinomycetota > Streptacidiphilus)
The steps and any description are KEGG's general ones. This genome's genes are matched to them by orthology.
Class: Pathway map

Valine/isoleucine biosynthesis, pyruvate => valine / 2-oxobutanoate => isoleucine (module M00019, complete in this genome):
1) Pyruvate <=> (S)-2-Acetolactate. (S)-2-Acetolactate + CO2 <=> 2 Pyruvate (R00226, EC 2.2.1.6). Catalysed by acetolactate synthase I/II/III large subunit: GXP74_33305; acetolactate synthase I/III small subunit: ilvN (GXP74_33300).
2) (S)-2-Acetolactate <=> 3-Hydroxy-3-methyl-2-oxobutanoic acid (R05071, EC 1.1.1.86). Catalysed by ketol-acid reductoisomerase: ilvC (GXP74_33295).
3) 3-Hydroxy-3-methyl-2-oxobutanoic acid <=> (R)-2,3-Dihydroxy-3-methylbutanoate. (R)-2,3-Dihydroxy-3-methylbutanoate + NADP+ <=> 3-Hydroxy-3-methyl-2-oxobutanoic acid + NADPH + H+ (R04440, EC 1.1.1.86). Catalysed by ketol-acid reductoisomerase: ilvC.
Alternative to steps 2-3: (S)-2-Acetolactate => (R)-2,3-Dihydroxy-3-methylbutanoate. (R)-2,3-Dihydroxy-3-methylbutanoate + NADP+ <=> (S)-2-Acetolactate + NADPH + H+ (R04439, EC 1.1.1.86). Catalysed by ketol-acid reductoisomerase: ilvC.
4) (R)-2,3-Dihydroxy-3-methylbutanoate <=> 3-Methyl-2-oxobutanoic acid. (R)-2,3-Dihydroxy-3-methylbutanoate <=> 3-Methyl-2-oxobutanoic acid + H2O (R04441, EC 4.2.1.9). Catalysed by dihydroxy-acid dehydratase: ilvD (GXP74_36770).
5) 3-Methyl-2-oxobutanoic acid <=> L-Valine. L-Valine + 2-Oxoglutarate <=> 3-Methyl-2-oxobutanoic acid + L-Glutamate (R01214, EC 2.6.1.42). Catalysed by branched-chain amino acid aminotransferase: GXP74_13945, GXP74_33255.
6) New starting compound: 2-Oxobutanoate <=> (S)-2-Aceto-2-hydroxybutanoate. Pyruvate + 2-Oxobutanoate <=> (S)-2-Aceto-2-hydroxybutanoate + CO2 (R08648, EC 2.2.1.6). Catalysed by acetolactate synthase I/II/III large subunit: GXP74_33305; acetolactate synthase I/III small subunit: ilvN.
7) (S)-2-Aceto-2-hydroxybutanoate <=> (R)-3-Hydroxy-3-methyl-2-oxopentanoate (R05069, EC 1.1.1.86). Catalysed by ketol-acid reductoisomerase: ilvC.
8) (R)-3-Hydroxy-3-methyl-2-oxopentanoate <=> (R)-2,3-Dihydroxy-3-methylpentanoate. (R)-2,3-Dihydroxy-3-methylpentanoate + NADP+ <=> (R)-3-Hydroxy-3-methyl-2-oxopentanoate + NADPH + H+ (R05068, EC 1.1.1.86). Catalysed by ketol-acid reductoisomerase: ilvC.
9) (R)-2,3-Dihydroxy-3-methylpentanoate <=> (S)-3-Methyl-2-oxopentanoic acid. (R)-2,3-Dihydroxy-3-methylpentanoate <=> (S)-3-Methyl-2-oxopentanoic acid + H2O (R05070, EC 4.2.1.9). Catalysed by dihydroxy-acid dehydratase: ilvD.
10) (S)-3-Methyl-2-oxopentanoic acid <=> L-Isoleucine. L-Isoleucine + 2-Oxoglutarate <=> (S)-3-Methyl-2-oxopentanoic acid + L-Glutamate (R02199, EC 2.6.1.42). Catalysed by branched-chain amino acid aminotransferase: GXP74_13945, GXP74_33255.

Histidine biosynthesis, PRPP => histidine (module M00026, complete in this genome):
1) 5-Phospho-alpha-D-ribose 1-diphosphate <=> 1-(5-Phospho-D-ribosyl)-ATP. 1-(5-Phospho-D-ribosyl)-ATP + Diphosphate <=> ATP + 5-Phospho-alpha-D-ribose 1-diphosphate (R01071, EC 2.4.2.17). Catalysed by ATP phosphoribosyltransferase: GXP74_11675.
2) 1-(5-Phospho-D-ribosyl)-ATP <=> Phosphoribosyl-AMP. 1-(5-Phospho-D-ribosyl)-ATP + H2O <=> Phosphoribosyl-AMP + Diphosphate (R04035, EC 3.6.1.31). Catalysed by phosphoribosyl-ATP pyrophosphohydrolase: GXP74_11670.
3) Phosphoribosyl-AMP <=> 5-(5-Phospho-D-ribosylaminoformimino)-1-(5-phosphoribosyl)-imidazole-4-carboxamide. Phosphoribosyl-AMP + H2O <=> 5-(5-Phospho-D-ribosylaminoformimino)-1-(5-phosphoribosyl)-imidazole-4-carboxamide (R04037, EC 3.5.4.19). Catalysed by phosphoribosyl-AMP cyclohydrolase: hisI (GXP74_10480).
4) 5-(5-Phospho-D-ribosylaminoformimino)-1-(5-phosphoribosyl)-imidazole-4-carboxamide <=> N-(5'-Phospho-D-1'-ribulosylformimino)-5-amino-1-(5''-phospho-D-ribosyl)-4-imidazolecarboxamide (R04640, EC 5.3.1.16). Catalysed by phosphoribosyl isomerase A: priA (GXP74_10460).
5) N-(5'-Phospho-D-1'-ribulosylformimino)-5-amino-1-(5''-phospho-D-ribosyl)-4-imidazolecarboxamide <=> D-erythro-1-(Imidazol-4-yl)glycerol 3-phosphate. N-(5'-Phospho-D-1'-ribulosylformimino)-5-amino-1-(5''-phospho-D-ribosyl)-4-imidazolecarboxamide + L-Glutamine <=> D-erythro-1-(Imidazol-4-yl)glycerol 3-phosphate + 1-(5'-Phosphoribosyl)-5-amino-4-imidazolecarboxamide + L-Glutamate (R04558, EC 4.3.2.10). Catalysed by imidazole glycerol-phosphate synthase subunit HisF: hisF (GXP74_10470); imidazole glycerol-phosphate synthase subunit HisH: hisH (GXP74_10455).
6) D-erythro-1-(Imidazol-4-yl)glycerol 3-phosphate <=> 3-(Imidazol-4-yl)-2-oxopropyl phosphate. D-erythro-1-(Imidazol-4-yl)glycerol 3-phosphate <=> 3-(Imidazol-4-yl)-2-oxopropyl phosphate + H2O (R03457, EC 4.2.1.19). Catalysed by imidazoleglycerol-phosphate dehydratase: hisB (GXP74_10445).
7) 3-(Imidazol-4-yl)-2-oxopropyl phosphate <=> L-Histidinol phosphate. L-Histidinol phosphate + 2-Oxoglutarate <=> 3-(Imidazol-4-yl)-2-oxopropyl phosphate + L-Glutamate (R03243, EC 2.6.1.9). Catalysed by histidinol-phosphate aminotransferase: hisC (GXP74_00395), GXP74_10440, GXP74_30845.
8) L-Histidinol phosphate <=> L-Histidinol. L-Histidinol phosphate + H2O <=> L-Histidinol + Orthophosphate (R03013, EC 3.1.3.15). Catalysed by histidinol-phosphatase: hisN (GXP74_05595).
9) L-Histidinol <=> L-Histidinal. L-Histidinol + NAD+ <=> L-Histidinal + NADH + H+ (R03012, EC 1.1.1.23). Catalysed by histidinol dehydrogenase: hisD (GXP74_10435).
10) L-Histidinal <=> L-Histidine. L-Histidinal + H2O + NAD+ <=> L-Histidine + NADH + H+ (R01163, EC 1.1.1.23). Catalysed by histidinol dehydrogenase: hisD.

C5 isoprenoid biosynthesis, non-mevalonate pathway (module M00096, complete in this genome):
1) D-Glyceraldehyde 3-phosphate + Pyruvate <=> 1-Deoxy-D-xylulose 5-phosphate. Pyruvate + D-Glyceraldehyde 3-phosphate <=> 1-Deoxy-D-xylulose 5-phosphate + CO2 (R05636, EC 2.2.1.7). Catalysed by 1-deoxy-D-xylulose-5-phosphate synthase: dxs (GXP74_14430), dxs (GXP74_31460).
2) 1-Deoxy-D-xylulose 5-phosphate <=> 2-C-Methyl-D-erythritol 4-phosphate. 2-C-Methyl-D-erythritol 4-phosphate + NADP+ <=> 1-Deoxy-D-xylulose 5-phosphate + NADPH + H+ (R05688, EC 1.1.1.267). Catalysed by 1-deoxy-D-xylulose-5-phosphate reductoisomerase: GXP74_32700.
3) 2-C-Methyl-D-erythritol 4-phosphate <=> 4-(Cytidine 5'-diphospho)-2-C-methyl-D-erythritol. 2-C-Methyl-D-erythritol 4-phosphate + CTP <=> 4-(Cytidine 5'-diphospho)-2-C-methyl-D-erythritol + Diphosphate (R05633, EC 2.7.7.60). Catalysed by 2-C-methyl-D-erythritol 4-phosphate cytidylyltransferase: GXP74_37380.
4) 4-(Cytidine 5'-diphospho)-2-C-methyl-D-erythritol <=> 2-Phospho-4-(cytidine 5'-diphospho)-2-C-methyl-D-erythritol. 4-(Cytidine 5'-diphospho)-2-C-methyl-D-erythritol + ATP <=> 2-Phospho-4-(cytidine 5'-diphospho)-2-C-methyl-D-erythritol + ADP (R05634, EC 2.7.1.148). Catalysed by 4-diphosphocytidyl-2-C-methyl-D-erythritol kinase: GXP74_35900.
5) 2-Phospho-4-(cytidine 5'-diphospho)-2-C-methyl-D-erythritol <=> 2-C-Methyl-D-erythritol 2,4-cyclodiphosphate. 2-Phospho-4-(cytidine 5'-diphospho)-2-C-methyl-D-erythritol <=> 2-C-Methyl-D-erythritol 2,4-cyclodiphosphate + CMP (R05637, EC 4.6.1.12). Catalysed by 2-C-methyl-D-erythritol 2,4-cyclodiphosphate synthase: GXP74_37375.
6) 2-C-Methyl-D-erythritol 2,4-cyclodiphosphate <=> 1-Hydroxy-2-methyl-2-butenyl 4-diphosphate. 2-C-Methyl-D-erythritol 2,4-cyclodiphosphate + 2 Reduced ferredoxin <=> 1-Hydroxy-2-methyl-2-butenyl 4-diphosphate + H2O + 2 Oxidized ferredoxin (R08689, EC 1.17.7.1). Catalysed by (E)-4-hydroxy-3-methylbut-2-enyl-diphosphate synthase: ispG (GXP74_14425), ispG (GXP74_32690). Alternatively: 1-Hydroxy-2-methyl-2-butenyl 4-diphosphate + H2O + Oxidized flavodoxin <=> 2-C-Methyl-D-erythritol 2,4-cyclodiphosphate + Reduced flavodoxin (R10859, EC 1.17.7.3). Catalysed by (E)-4-hydroxy-3-methylbut-2-enyl-diphosphate synthase: ispG.
7) 1-Hydroxy-2-methyl-2-butenyl 4-diphosphate <=> Isopentenyl diphosphate. 1-Hydroxy-2-methyl-2-butenyl 4-diphosphate + 2 Reduced ferredoxin + 2 H+ <=> Isopentenyl diphosphate + 2 Oxidized ferredoxin + H2O (R05884, EC 1.17.7.4). Catalysed by 4-hydroxy-3-methylbut-2-en-1-yl diphosphate reductase: GXP74_05045.
8) Isopentenyl diphosphate <=> Dimethylallyl diphosphate (R01123, EC 5.3.3.2). Catalysed by isopentenyl-diphosphate Delta-isomerase: idi (GXP74_12400).

Acarbose biosynthesis, sedoheptulopyranose-7P => acarbose (module M00814, complete in this genome):
1) alpha-D-Sedoheptulopyranose 7-phosphate <=> 2-epi-5-epi-Valiolone. alpha-D-Sedoheptulopyranose 7-phosphate <=> 2-epi-5-epi-Valiolone + Orthophosphate (R10937, EC 4.2.3.152). Catalysed by 2-epi-5-epi-valiolone synthase: GXP74_26630, GXP74_28920.
2) 2-epi-5-epi-Valiolone <=> 2-epi-5-epi-Valiolone 7-phosphate. ATP + 2-epi-5-epi-Valiolone <=> ADP + 2-epi-5-epi-Valiolone 7-phosphate (R11185, EC 2.7.1.188). Catalysed by 2-epi-5-epi-valiolone 7-kinase: GXP74_28915.
3) 2-epi-5-epi-Valiolone 7-phosphate <=> 5-epi-Valiolone 7-phosphate (R11081, EC 5.1.3.35). Catalysed by 2-epi-5-epi-valiolone 7-phosphate 2-epimerase: GXP74_28900.
4) 5-epi-Valiolone 7-phosphate <=> 5-epi-Valiolol 7-phosphate. 5-epi-Valiolone 7-phosphate + NADH + H+ <=> 5-epi-Valiolol 7-phosphate + NAD+ (R11243, EC 1.1.1.-). Catalysed by 2-epi-valiolone-7-phosphate 1-reductase: GXP74_28910.
5) 5-epi-Valiolol 7-phosphate <=> 1-epi-Valienol 7-phosphate (R11244). Catalysed by cyclitol oxidoreductase: GXP74_28905.
6) 1-epi-Valienol 7-phosphate <=> 1,7-Diphospho-1-epi-valienol (R11245). Catalysed by 1-epi-valienol-7-phosphate kinase: GXP74_26600.
7) 1,7-Diphospho-1-epi-valienol <=> NDP-1-epi-valienol 7-phosphate. 1,7-Diphospho-1-epi-valienol + Nucleoside triphosphate <=> NDP-1-epi-valienol 7-phosphate + Diphosphate (R11246, EC 2.7.7.91). Catalysed by valienol-1-phosphate guanylyltransferase: GXP74_26590.
8) dTDP-4-amino-4,6-dideoxy-D-glucose + NDP-1-epi-valienol 7-phosphate <=> dTDP-acarviose-7-phosphate. NDP-1-epi-valienol 7-phosphate + dTDP-4-amino-4,6-dideoxy-D-glucose <=> dTDP-acarviose-7-phosphate (R11247, EC 2.4.-.-). Catalysed by glycosyltransferase AcbS: GXP74_26595.
9) dTDP-acarviose-7-phosphate => Acarbose 7IV-phosphate. Reaction R11248. No gene is listed for this step.
10) Acarbose 7IV-phosphate => Acarbose. Reaction R11305. No gene is listed for this step.

Siroheme biosynthesis, glutamyl-tRNA => siroheme (module M00846, complete in this genome):
1) L-Glutamyl-tRNA(Glu) <=> (S)-4-Amino-5-oxopentanoate. L-Glutamyl-tRNA(Glu) + NADPH + H+ <=> (S)-4-Amino-5-oxopentanoate + tRNA(Glu) + NADP+ (R04109, EC 1.2.1.70). Catalysed by glutamyl-tRNA reductase: GXP74_36675.
2) (S)-4-Amino-5-oxopentanoate <=> 5-Aminolevulinate. 5-Aminolevulinate <=> (S)-4-Amino-5-oxopentanoate (R02272, EC 5.4.3.8). Catalysed by glutamate-1-semialdehyde 2,1-aminomutase: GXP74_32785, hemL (GXP74_36420).
3) 5-Aminolevulinate <=> Porphobilinogen. 2 5-Aminolevulinate <=> Porphobilinogen + 2 H2O (R00036, EC 4.2.1.24). Catalysed by porphobilinogen synthase: hemB (GXP74_36660).
4) Porphobilinogen <=> Hydroxymethylbilane. 4 Porphobilinogen + H2O <=> Hydroxymethylbilane + 4 Ammonia (R00084, EC 2.5.1.61). Catalysed by hydroxymethylbilane synthase: hemC (GXP74_03870), hemC (GXP74_36670).
5) Hydroxymethylbilane <=> Uroporphyrinogen III. Hydroxymethylbilane <=> Uroporphyrinogen III + H2O (R03165, EC 4.2.1.75). Catalysed by uroporphyrinogen-III synthase: GXP74_03030, GXP74_17145; uroporphyrinogen III methyltransferase / synthase: GXP74_36665.
6) Uroporphyrinogen III <=> Precorrin 2. 2 S-Adenosyl-L-methionine + Uroporphyrinogen III <=> 2 S-Adenosyl-L-homocysteine + Precorrin 2 (R03194, EC 2.1.1.107). Catalysed by uroporphyrin-III C-methyltransferase / precorrin-2 dehydrogenase / sirohydrochlorin ferrochelatase: cobA (GXP74_13900); uroporphyrinogen III methyltransferase / synthase: GXP74_36665.
7) Precorrin 2 <=> Sirohydrochlorin. Precorrin 2 + NAD+ <=> Sirohydrochlorin + NADH + H+ (R03947, EC 1.3.1.76). Catalysed by uroporphyrin-III C-methyltransferase / precorrin-2 dehydrogenase / sirohydrochlorin ferrochelatase: cobA.
8) Sirohydrochlorin <=> Siroheme. Siroheme + 2 H+ <=> Fe2+ + Sirohydrochlorin (R02864, EC 4.99.1.4). Catalysed by uroporphyrin-III C-methyltransferase / precorrin-2 dehydrogenase / sirohydrochlorin ferrochelatase: cobA.

Threonine biosynthesis, aspartate => homoserine => threonine (module M00018, complete in this genome):
1) L-Aspartate <=> 4-Phospho-L-aspartate. ATP + L-Aspartate <=> ADP + 4-Phospho-L-aspartate (R00480, EC 2.7.2.4). Catalysed by aspartate kinase: GXP74_01820.
2) 4-Phospho-L-aspartate <=> L-Aspartate 4-semialdehyde. L-Aspartate 4-semialdehyde + Orthophosphate + NADP+ <=> 4-Phospho-L-aspartate + NADPH + H+ (R02291, EC 1.2.1.11). Catalysed by aspartate-semialdehyde dehydrogenase: GXP74_00375.
3) L-Aspartate 4-semialdehyde <=> L-Homoserine. L-Homoserine + NAD+ <=> L-Aspartate 4-semialdehyde + NADH + H+ (R01773, EC 1.1.1.3). Catalysed by homoserine dehydrogenase: GXP74_34115. Alternatively: L-Homoserine + NADP+ <=> L-Aspartate 4-semialdehyde + NADPH + H+ (R01775, EC 1.1.1.3). Catalysed by homoserine dehydrogenase: GXP74_34115.
4) L-Homoserine <=> O-Phospho-L-homoserine. ATP + L-Homoserine <=> ADP + O-Phospho-L-homoserine (R01771, EC 2.7.1.39). Catalysed by homoserine kinase: GXP74_34105.
5) O-Phospho-L-homoserine <=> L-Threonine. O-Phospho-L-homoserine + H2O <=> L-Threonine + Orthophosphate (R01466, EC 4.2.3.1). Catalysed by threonine synthase: GXP74_03800, GXP74_34110.

Ornithine-ammonia cycle (module M00978, complete in this genome):
1) Ammonia <=> L-Glutamine. ATP + L-Glutamate + Ammonia <=> ADP + Orthophosphate + L-Glutamine (R00253, EC 6.3.1.2). Catalysed by glutamine synthetase: GXP74_09460, glnA (GXP74_09745), GXP74_15885, GXP74_23920, GXP74_30695.
2) L-Glutamine <=> Carbamoyl phosphate. 2 ATP + L-Glutamine + HCO3- + H2O <=> 2 ADP + Orthophosphate + L-Glutamate + Carbamoyl phosphate (R00575, EC 6.3.5.5). Catalysed by carbamoyl-phosphate synthase large subunit: carB (GXP74_11470); carbamoyl-phosphate synthase small subunit: carA (GXP74_11465).
3) Carbamoyl phosphate <=> L-Citrulline. Carbamoyl phosphate + L-Ornithine <=> Orthophosphate + L-Citrulline (R01398, EC 2.1.3.3). Catalysed by ornithine carbamoyltransferase: GXP74_29095, GXP74_29670, argF (GXP74_31505).
4) L-Citrulline <=> N-(L-Arginino)succinate. ATP + L-Citrulline + L-Aspartate <=> AMP + Diphosphate + N-(L-Arginino)succinate (R01954, EC 6.3.4.5). Catalysed by argininosuccinate synthase: GXP74_13865.
5) N-(L-Arginino)succinate <=> L-Arginine. N-(L-Arginino)succinate <=> Fumarate + L-Arginine (R01086, EC 4.3.2.1). Catalysed by argininosuccinate lyase: argH (GXP74_13870).
6) L-Arginine <=> CO2 + Ammonia. L-Arginine + 2 H2O <=> L-Ornithine + CO2 + 2 Ammonia (R13308, EC 3.5.3.27). Catalysed by arginine dihydrolase: GXP74_14810, GXP74_27210, GXP74_28730.

Pantothenate biosynthesis, valine/L-aspartate => pantothenate (module M00119, complete in this genome):
1) L-Valine <=> 3-Methyl-2-oxobutanoic acid. Reaction R01214 (GXP74_13945, GXP74_33255), as in step 5 of module M00019.
2) 3-Methyl-2-oxobutanoic acid <=> 2-Dehydropantoate. 5,10-Methylenetetrahydrofolate + 3-Methyl-2-oxobutanoic acid + H2O <=> Tetrahydrofolate + 2-Dehydropantoate (R01226, EC 2.1.2.11). Catalysed by 3-methyl-2-oxobutanoate hydroxymethyltransferase: panB (GXP74_09435).
3) 2-Dehydropantoate <=> (R)-Pantoate. (R)-Pantoate + NADP+ <=> 2-Dehydropantoate + NADPH + H+ (R02472, EC 1.1.1.169). Catalysed by 2-dehydropantoate 2-reductase: GXP74_13455, GXP74_25585.
4) New starting compound: L-Aspartate <=> beta-Alanine. L-Aspartate <=> beta-Alanine + CO2 (R00489, EC 4.1.1.11, 4.1.1.15). Catalysed by aspartate 1-decarboxylase: GXP74_29090, GXP74_36910; glutamate decarboxylase: GXP74_14375.
5) (R)-Pantoate + beta-Alanine <=> Pantothenate. ATP + (R)-Pantoate + beta-Alanine <=> AMP + Diphosphate + Pantothenate (R02473, EC 6.3.2.1). Catalysed by pantoate--beta-alanine ligase: GXP74_36915.

Leucine biosynthesis, 2-oxoisovalerate => 2-oxoisocaproate (module M00432, complete in this genome):
1) 3-Methyl-2-oxobutanoic acid + Acetyl-CoA <=> alpha-Isopropylmalate. alpha-Isopropylmalate + CoA <=> Acetyl-CoA + 3-Methyl-2-oxobutanoic acid + H2O (R01213, EC 2.3.3.13). Catalysed by 2-isopropylmalate synthase: leuA (GXP74_08220), GXP74_33245.
2) alpha-Isopropylmalate <=> (2R,3S)-3-Isopropylmalate. alpha-Isopropylmalate <=> 2-Isopropylmaleate + H2O (R03968, EC 4.2.1.33). Catalysed by 3-isopropylmalate/(R)-2-methylmalate dehydratase large subunit: GXP74_02195, GXP74_11895, leuC (GXP74_33140); 3-isopropylmalate/(R)-2-methylmalate dehydratase small subunit: GXP74_02190, GXP74_11900, leuD (GXP74_33135). Then: (2R,3S)-3-Isopropylmalate <=> 2-Isopropylmaleate + H2O (R04001, EC 4.2.1.33). Catalysed by 3-isopropylmalate/(R)-2-methylmalate dehydratase large subunit: GXP74_02195, GXP74_11895, leuC; 3-isopropylmalate/(R)-2-methylmalate dehydratase small subunit: GXP74_02190, GXP74_11900, leuD.
3) (2R,3S)-3-Isopropylmalate => 4-Methyl-2-oxopentanoate. (2R,3S)-3-Isopropylmalate + NAD+ <=> (2S)-2-Isopropyl-3-oxosuccinate + NADH + H+ (R04426, EC 1.1.1.85). Catalysed by 3-isopropylmalate dehydrogenase: GXP74_33260. Then: 4-Methyl-2-oxopentanoate + CO2 <=> (2S)-2-Isopropyl-3-oxosuccinate (R01652). Non-enzymatic.

dTDP-L-Rha biosynthesis, Glc-1P => dTDP-L-Rha (module M00793, complete in this genome):
1) D-Glucose 1-phosphate <=> dTDP-glucose. dTTP + D-Glucose 1-phosphate <=> Diphosphate + dTDP-glucose (R02328, EC 2.7.7.24). Catalysed by glucose-1-phosphate thymidylyltransferase: rfbA (GXP74_35360).
2) dTDP-glucose <=> dTDP-4-oxo-6-deoxy-D-glucose. dTDP-glucose <=> dTDP-4-oxo-6-deoxy-D-glucose + H2O (R06513, EC 4.2.1.46). Catalysed by dTDP-glucose 4,6-dehydratase: GXP74_17525, rfbB (GXP74_35355).
3) dTDP-4-oxo-6-deoxy-D-glucose <=> dTDP-4-dehydro-beta-L-rhamnose (R06514, EC 5.1.3.13). Catalysed by dTDP-4-dehydrorhamnose 3,5-epimerase: rfbC (GXP74_35365).
4) dTDP-4-dehydro-beta-L-rhamnose <=> dTDP-L-rhamnose. dTDP-L-rhamnose + NADP+ <=> dTDP-4-dehydro-beta-L-rhamnose + NADPH + H+ (R02777, EC 1.1.1.133). Catalysed by dTDP-4-dehydrorhamnose reductase: rfbD (GXP74_35350).

C10-C20 isoprenoid biosynthesis, bacteria (module M00364, complete in this genome):
1) Dimethylallyl diphosphate + Isopentenyl diphosphate <=> Geranyl diphosphate. Dimethylallyl diphosphate + Isopentenyl diphosphate <=> Diphosphate + Geranyl diphosphate (R01658, EC 2.5.1.1). Catalysed by geranylgeranyl diphosphate synthase, type I: GXP74_10195, GXP74_14410, GXP74_16905.
2) Geranyl diphosphate + Isopentenyl diphosphate <=> trans,trans-Farnesyl diphosphate. Geranyl diphosphate + Isopentenyl diphosphate <=> Diphosphate + trans,trans-Farnesyl diphosphate (R02003, EC 2.5.1.10). Catalysed by geranylgeranyl diphosphate synthase, type I: GXP74_10195, GXP74_14410, GXP74_16905.
3) trans,trans-Farnesyl diphosphate + Isopentenyl diphosphate <=> Geranylgeranyl diphosphate. trans,trans-Farnesyl diphosphate + Isopentenyl diphosphate <=> Diphosphate + Geranylgeranyl diphosphate (R02061, EC 2.5.1.29). Catalysed by geranylgeranyl diphosphate synthase, type I: GXP74_10195, GXP74_14410, GXP74_16905.

Heme biosynthesis, plants and bacteria, glutamate => heme (module M00121, partly present):
1) L-Glutamate <=> L-Glutamyl-tRNA(Glu). tRNA(Glu) + L-Glutamate + ATP <=> L-Glutamyl-tRNA(Glu) + Diphosphate + AMP (R05578, EC 6.1.1.17). Catalysed by glutamyl-tRNA synthetase: GXP74_24875.
2) L-Glutamyl-tRNA(Glu) <=> (S)-4-Amino-5-oxopentanoate. Reaction R04109 (GXP74_36675), as in step 1 of module M00846.
3) (S)-4-Amino-5-oxopentanoate <=> 5-Aminolevulinate. Reaction R02272 (GXP74_32785, hemL), as in step 2 of module M00846.
4) 5-Aminolevulinate <=> Porphobilinogen. Reaction R00036 (hemB), as in step 3 of module M00846.
5) Porphobilinogen <=> Hydroxymethylbilane. Reaction R00084 (hemC), as in step 4 of module M00846.
6) Hydroxymethylbilane <=> Uroporphyrinogen III. Reaction R03165 (GXP74_03030, GXP74_17145, GXP74_36665), as in step 5 of module M00846.
7) Uroporphyrinogen III <=> Coproporphyrinogen III. Uroporphyrinogen III <=> Coproporphyrinogen III + 4 CO2 (R03197, EC 4.1.1.37). Catalysed by uroporphyrinogen decarboxylase: hemE (GXP74_31415).
8) Coproporphyrinogen III <=> Protoporphyrinogen IX. Reaction R03220 or R06895. No gene is listed for this step.
9) Protoporphyrinogen IX <=> Protoporphyrin. Protoporphyrinogen IX + 3 Oxygen <=> Protoporphyrin + 3 Hydrogen peroxide (R03222, EC 1.3.3.4). Catalysed by protoporphyrinogen/coproporphyrinogen III oxidase: GXP74_27010, hemG (GXP74_31405).
10) Protoporphyrin <=> Heme. Protoporphyrin + Fe2+ <=> Heme + 2 H+ (R00310, EC 4.98.1.1). Catalysed by protoporphyrin/coproporphyrin ferrochelatase: GXP74_31935.

Lysine biosynthesis, DAP aminotransferase pathway, aspartate => lysine (module M00527, partly present):
1) L-Aspartate <=> 4-Phospho-L-aspartate. Reaction R00480 (GXP74_01820), as in step 1 of module M00018.
2) 4-Phospho-L-aspartate <=> L-Aspartate 4-semialdehyde. Reaction R02291 (GXP74_00375), as in step 2 of module M00018.
3) L-Aspartate 4-semialdehyde <=> (2S,4S)-4-Hydroxy-2,3,4,5-tetrahydrodipicolinate. L-Aspartate 4-semialdehyde + Pyruvate <=> (2S,4S)-4-Hydroxy-2,3,4,5-tetrahydrodipicolinate + H2O (R10147, EC 4.3.3.7). Catalysed by 4-hydroxy-tetrahydrodipicolinate synthase: GXP74_26400, dapA (GXP74_32210), dapA (GXP74_32510).
4) (2S,4S)-4-Hydroxy-2,3,4,5-tetrahydrodipicolinate <=> 2,3,4,5-Tetrahydrodipicolinate. 2,3,4,5-Tetrahydrodipicolinate + NAD+ + H2O <=> (2S,4S)-4-Hydroxy-2,3,4,5-tetrahydrodipicolinate + NADH + H+ (R04198, EC 1.17.1.8). Catalysed by 4-hydroxy-tetrahydrodipicolinate reductase: GXP74_32530. Alternatively: 2,3,4,5-Tetrahydrodipicolinate + NADP+ + H2O <=> (2S,4S)-4-Hydroxy-2,3,4,5-tetrahydrodipicolinate + NADPH + H+ (R04199, EC 1.17.1.8). Catalysed by 4-hydroxy-tetrahydrodipicolinate reductase: GXP74_32530.
5) 2,3,4,5-Tetrahydrodipicolinate <=> LL-2,6-Diaminoheptanedioate. Reaction R07613. No gene is listed for this step.
6) LL-2,6-Diaminoheptanedioate <=> meso-2,6-Diaminoheptanedioate (R02735, EC 5.1.1.7). Catalysed by diaminopimelate epimerase: GXP74_32285.
7) meso-2,6-Diaminoheptanedioate <=> L-Lysine. meso-2,6-Diaminoheptanedioate <=> L-Lysine + CO2 (R00451, EC 4.1.1.20). Catalysed by diaminopimelate decarboxylase: GXP74_17605, lysA (GXP74_34120), lysA (GXP74_39075).

Shikimate pathway, phosphoenolpyruvate + erythrose-4P => chorismate (module M00022, partly present):
1) Phosphoenolpyruvate + D-Erythrose 4-phosphate <=> 2-Dehydro-3-deoxy-D-arabino-heptonate 7-phosphate. Phosphoenolpyruvate + D-Erythrose 4-phosphate + H2O <=> 2-Dehydro-3-deoxy-D-arabino-heptonate 7-phosphate + Orthophosphate (R01826, EC 2.5.1.54). Catalysed by 3-deoxy-7-phosphoheptulonate synthase: GXP74_10120.
2) 2-Dehydro-3-deoxy-D-arabino-heptonate 7-phosphate <=> 3-Dehydroquinate. 2-Dehydro-3-deoxy-D-arabino-heptonate 7-phosphate <=> 3-Dehydroquinate + Orthophosphate (R03083, EC 4.2.3.4). Catalysed by 3-dehydroquinate synthase: GXP74_14190.
3) 3-Dehydroquinate <=> 3-Dehydroshikimate. 3-Dehydroquinate <=> 3-Dehydroshikimate + H2O (R03084, EC 4.2.1.10). Catalysed by 3-dehydroquinate dehydratase II: aroQ (GXP74_14195).
4) 3-Dehydroshikimate <=> Shikimate. Reaction R02413. No gene is listed for this step.
5) Shikimate <=> Shikimate 3-phosphate. ATP + Shikimate <=> ADP + Shikimate 3-phosphate (R02412, EC 2.7.1.71). Catalysed by shikimate kinase: GXP74_14185.
6) Shikimate 3-phosphate <=> 5-O-(1-Carboxyvinyl)-3-phosphoshikimate. Phosphoenolpyruvate + Shikimate 3-phosphate <=> Orthophosphate + 5-O-(1-Carboxyvinyl)-3-phosphoshikimate (R03460, EC 2.5.1.19). Catalysed by 3-phosphoshikimate 1-carboxyvinyltransferase: aroA (GXP74_05615), aroA (GXP74_33820).
7) 5-O-(1-Carboxyvinyl)-3-phosphoshikimate <=> Chorismate. 5-O-(1-Carboxyvinyl)-3-phosphoshikimate <=> Chorismate + Orthophosphate (R01714, EC 4.2.3.5). Catalysed by chorismate synthase: aroC (GXP74_14180).

Tryptophan biosynthesis, chorismate => tryptophan (module M00023, partly present):
1) Chorismate <=> Anthranilate. Chorismate + Ammonia <=> Anthranilate + Pyruvate + H2O (R00985, EC 4.1.3.27). Catalysed by anthranilate synthase component I: GXP74_10485. Alternatively: Chorismate + L-Glutamine <=> Anthranilate + Pyruvate + L-Glutamate (R00986, EC 4.1.3.27). Catalysed by anthranilate synthase component I: GXP74_10485.
2) Anthranilate <=> N-(5-Phospho-D-ribosyl)anthranilate. N-(5-Phospho-D-ribosyl)anthranilate + Diphosphate <=> Anthranilate + 5-Phospho-alpha-D-ribose 1-diphosphate (R01073, EC 2.4.2.18). Catalysed by anthranilate phosphoribosyltransferase: trpD (GXP74_09975).
3) N-(5-Phospho-D-ribosyl)anthranilate <=> 1-(2-Carboxyphenylamino)-1-deoxy-D-ribulose 5-phosphate (R03509, EC 5.3.1.24). Catalysed by phosphoribosyl isomerase A: priA.
4) 1-(2-Carboxyphenylamino)-1-deoxy-D-ribulose 5-phosphate <=> Indoleglycerol phosphate. 1-(2-Carboxyphenylamino)-1-deoxy-D-ribulose 5-phosphate <=> Indoleglycerol phosphate + CO2 + H2O (R03508, EC 4.1.1.48). Catalysed by indole-3-glycerol phosphate synthase: trpC (GXP74_10505).
5) Indoleglycerol phosphate <=> L-Tryptophan. L-Serine + Indoleglycerol phosphate <=> L-Tryptophan + D-Glyceraldehyde 3-phosphate + H2O (R02722, EC 4.2.1.20). Catalysed by tryptophan synthase alpha chain: GXP74_10515; tryptophan synthase beta chain: trpB (GXP74_10510).

Riboflavin biosynthesis, plants and bacteria, GTP => riboflavin/FMN/FAD (module M00125, partly present):
1) GTP <=> 2,5-Diamino-6-(5-phospho-D-ribosylamino)pyrimidin-4(3H)-one. GTP + 4 H2O <=> Formate + 2,5-Diamino-6-(5-phospho-D-ribosylamino)pyrimidin-4(3H)-one + 2 Orthophosphate (R00425, EC 3.5.4.25). Catalysed by 3,4-dihydroxy 2-butanone 4-phosphate synthase / GTP cyclohydrolase II: GXP74_11660.
2) 2,5-Diamino-6-(5-phospho-D-ribosylamino)pyrimidin-4(3H)-one <=> 5-Amino-6-(5'-phosphoribosylamino)uracil. Reaction R03459. No gene is listed for this step.
3) 5-Amino-6-(5'-phosphoribosylamino)uracil <=> 5-Amino-6-(5'-phospho-D-ribitylamino)uracil. Reaction R03458. No gene is listed for this step.
4) 5-Amino-6-(5'-phospho-D-ribitylamino)uracil <=> 5-Amino-6-(1-D-ribitylamino)uracil. Reaction R07280. No gene is listed for this step.
5) New starting compound: D-Ribulose 5-phosphate <=> L-3,4-Dihydroxybutan-2-one 4-phosphate. D-Ribulose 5-phosphate <=> L-3,4-Dihydroxybutan-2-one 4-phosphate + Formate (R07281, EC 4.1.99.12). Catalysed by 3,4-dihydroxy 2-butanone 4-phosphate synthase / GTP cyclohydrolase II: GXP74_11660.
6) 5-Amino-6-(1-D-ribitylamino)uracil + L-3,4-Dihydroxybutan-2-one 4-phosphate <=> 6,7-Dimethyl-8-(D-ribityl)lumazine. 5-Amino-6-(1-D-ribitylamino)uracil + L-3,4-Dihydroxybutan-2-one 4-phosphate <=> 6,7-Dimethyl-8-(D-ribityl)lumazine + 2 H2O + Orthophosphate (R04457, EC 2.5.1.78). Catalysed by 6,7-dimethyl-8-ribityllumazine synthase: GXP74_11665.
7) 6,7-Dimethyl-8-(D-ribityl)lumazine <=> Riboflavin. 2 6,7-Dimethyl-8-(D-ribityl)lumazine <=> Riboflavin + 5-Amino-6-(1-D-ribitylamino)uracil (R00066, EC 2.5.1.9). Catalysed by riboflavin synthase: GXP74_11650.
8) Riboflavin <=> FMN. ATP + Riboflavin <=> ADP + FMN (R00549, EC 2.7.1.26). Catalysed by riboflavin kinase / FMN adenylyltransferase: GXP74_32615.
9) FMN <=> FAD. ATP + FMN <=> Diphosphate + FAD (R00161, EC 2.7.7.2). Catalysed by riboflavin kinase / FMN adenylyltransferase: GXP74_32615.

Glyoxylate cycle (module M00012, partly present):
1) Acetyl-CoA + Oxaloacetate <=> Citrate. Citrate + CoA <=> Acetyl-CoA + H2O + Oxaloacetate (R00351, EC 2.3.3.1). Catalysed by citrate synthase: GXP74_04005, GXP74_07075.
2) Citrate <=> cis-Aconitate. Citrate <=> cis-Aconitate + H2O (R01325, EC 4.2.1.3). Catalysed by aconitate hydratase: acnA (GXP74_31495).
3) cis-Aconitate <=> Isocitrate. Isocitrate <=> cis-Aconitate + H2O (R01900, EC 4.2.1.3). Catalysed by aconitate hydratase: acnA.
4) Isocitrate <=> Glyoxylate. Reaction R00479. No gene is listed for this step.
5) Acetyl-CoA + Glyoxylate <=> (S)-Malate. (S)-Malate + CoA <=> Acetyl-CoA + H2O + Glyoxylate (R00472, EC 2.3.3.9). Catalysed by malate synthase: aceB (GXP74_10955).
6) (S)-Malate <=> Oxaloacetate. (S)-Malate + NAD+ <=> Oxaloacetate + NADH + H+ (R00342, EC 1.1.1.37). Catalysed by malate dehydrogenase: GXP74_34780.

Trehalose biosynthesis, D-glucose-1P => trehalose (module M00565, partly present):
1) D-Glucose 1-phosphate <=> ADP-glucose. Reaction R00948. No gene is listed for this step.
2) ADP-glucose <=> Amylose. Reaction R02421. No gene is listed for this step.
3) Amylose <=> Starch (R02110, EC 2.4.1.18). Catalysed by 1,4-alpha-glucan branching enzyme: glgB (GXP74_33815).
4) Starch <=> Maltodextrin. Starch + n H2O <=> (n+1) Maltodextrin (R11261, EC 3.2.1.68). Catalysed by isoamylase: glgX (GXP74_10660), glgX (GXP74_17350), glgX (GXP74_22480), glgX (GXP74_33720).
5) Maltodextrin <=> 1-alpha-D-[(1->4)-alpha-D-Glucosyl](n-1)-alpha-D-glucopyranoside (R01824, EC 5.4.99.15). Catalysed by (1->4)-alpha-D-glucan 1-alpha-D-glucosylmutase: treY (GXP74_10655).
6) 1-alpha-D-[(1->4)-alpha-D-Glucosyl](n-1)-alpha-D-glucopyranoside <=> alpha,alpha-Trehalose. 1-alpha-D-[(1->4)-alpha-D-Glucosyl](n-1)-alpha-D-glucopyranoside + H2O <=> alpha,alpha-Trehalose + Maltodextrin (R11256, EC 3.2.1.141). Catalysed by maltooligosyltrehalose trehalohydrolase: treZ (GXP74_10650).

Phenylalanine biosynthesis, chorismate => phenylpyruvate => phenylalanine (module M00024, partly present):
1) Chorismate <=> Prephenate (R01715, EC 5.4.99.5). Catalysed by chorismate mutase: GXP74_33265; chorismate mutase: GXP74_34955.
2) Prephenate <=> Phenylpyruvate. Prephenate <=> Phenylpyruvate + H2O + CO2 (R01373, EC 4.2.1.51). Catalysed by prephenate dehydratase: pheA (GXP74_00580).
3) Phenylpyruvate <=> L-Phenylalanine. L-Phenylalanine + 2-Oxoglutarate <=> Phenylpyruvate + L-Glutamate (R00694, EC 2.6.1.1, 2.6.1.9). Catalysed by aspartate aminotransferase: GXP74_35450; histidinol-phosphate aminotransferase: hisC, GXP74_10440, GXP74_30845.

Grixazone biosynthesis, aspartate 4-semialdehyde => grixazone B (module M00905, partly present):
1) L-Aspartate 4-semialdehyde => 2-Amino-4,5-dihydroxy-6-oxo-7-(phosphooxy)heptanoate. 2-Amino-4,5-dihydroxy-6-oxo-7-(phosphooxy)heptanoate <=> Glycerone phosphate + L-Aspartate 4-semialdehyde (R10673, EC 4.1.2.56). Catalysed by 2-amino-4,5-dihydroxy-6-oxo-7-(phosphooxy)heptanoate synthase: GXP74_28270.
2) 2-Amino-4,5-dihydroxy-6-oxo-7-(phosphooxy)heptanoate <=> 3-Amino-4-hydroxybenzoate. 2-Amino-4,5-dihydroxy-6-oxo-7-(phosphooxy)heptanoate <=> 3-Amino-4-hydroxybenzoate + Orthophosphate + 2 H2O (R10469, EC 4.1.99.20). Catalysed by 3-amino-4-hydroxybenzoic acid synthase: GXP74_28275.
3) 3-Amino-4-hydroxybenzoate <=> Grixazone B. Reaction R10720. No gene is listed for this step.

Further reactions:
Malonyl-CoA <=> 3,5,7,9,11,13,15-Heptaoxo-hexadecanoyl-[acp]. 8 Malonyl-CoA + Acyl-carrier protein <=> 3,5,7,9,11,13,15-Heptaoxo-hexadecanoyl-[acp] + 8 CO2 + 8 CoA (R09258, EC 2.3.1.-). Catalysed by minimal PKS ketosynthase (KS/KS alpha): GXP74_03145; minimal PKS chain-length factor (CLF/KS beta): GXP74_03140; minimal PKS acyl carrier protein: GXP74_03135.
3,5,7,9,11,13,15-Heptaoxo-hexadecanoyl-[acp] <=> 7,9,12-Octaketide intermediate 1 (R09259). Catalysed by minimal PKS ketosynthase (KS/KS alpha): GXP74_03145; minimal PKS chain-length factor (CLF/KS beta): GXP74_03140; minimal PKS acyl carrier protein: GXP74_03135.
Malonamoyl-[acyl-carrier protein] + Malonyl-CoA <=> 18-Carbamoyl-3,5,7,9,11,13,15,17-octaoxooctadecanoyl-[acp]. Malonamoyl-[acyl-carrier protein] + 8 Malonyl-CoA <=> 18-Carbamoyl-3,5,7,9,11,13,15,17-octaoxooctadecanoyl-[acp] + 8 CO2 + 8 CoA (R11516, EC 2.3.1.260). Catalysed by minimal PKS ketosynthase (KS/KS alpha): GXP74_03145; minimal PKS chain-length factor (CLF/KS beta): GXP74_03140; minimal PKS acyl carrier protein: GXP74_03135.
Malonyl-CoA <=> 3,5,7,9,11,13,15,17,19-Nonaoxo-eicosanoyl-[acp]. 10 Malonyl-CoA + Acyl-carrier protein <=> 3,5,7,9,11,13,15,17,19-Nonaoxo-eicosanoyl-[acp] + 10 CO2 + 10 CoA (R06643, EC 2.3.1.235, 2.3.1.-). Catalysed by minimal PKS ketosynthase (KS/KS alpha): GXP74_03145; minimal PKS chain-length factor (CLF/KS beta): GXP74_03140; minimal PKS acyl carrier protein: GXP74_03135.
